Oscillatoria-nigro-viridis (paromita98/RECONSTRUCTION-OF-GENOME-SCALE-METABOLIC-MODEL): tetradecanoate biosynthesis (mitochondria)
Organism: an organism or community that the file does not name
54 reactions and 7 genes.

1. (3R)-3-Hydroxybutanoyl-[acyl-carrier-protein] hydro-lyase (rxn05329_c0), EC 4.2.1.59, 4.2.1.58, 4.2.1.60, 4.2.1.61
   (R)-3-Hydroxybutanoyl-[acyl-carrier protein] → H2O + But-2-enoyl-[acyl-carrier protein]  (cytosol)
   KEGG R04428; MetaNetX MNXR94886

2. 3-hydroxyacyl-[acyl-carrier-protein] dehydratase (n-C4:0) (rxn07981_c0), EC 4.2.1.59, 4.2.1.58, 4.2.1.60, 4.2.1.61
   (R)-3-Hydroxyacyl-[acyl-carrier protein] ⇌ H2O + But-2-enoyl-[acyl-carrier protein]  (cytosol)

3. (3R)-3-Hydroxybutanoyl-[acyl-carrier-protein] hydro-lyase (rxn05330_c0), EC 2.3.1.86
   D-3-Hydroxyhexanoyl-[acp] ⇌ H2O + (2E)-Hexenoyl-[acp]  (cytosol)
   KEGG R04954; MetaNetX MNXR94887

4. Hexanoyl-[acyl-carrier protein]:oxoacyl- and enoyl-reducing and thioester-hydrolysing) (rxn05357_c0), EC 1.3.1.39, 1.3.1.10
   H+ + NADPH + (2E)-Hexenoyl-[acp] → NADP + Hexanoyl-ACP  (cytosol)
   Genes: NC_019729_1_6474341_6475099
   KEGG R04956; MetaNetX MNXR109247

5. hexanoyl-[acyl-carrier protein]:malonyl-[acyl-carrier-protein] C-acyltransferase (decarboxylating) (rxn05350_c0), EC 2.3.1.179, 2.3.1.41
   H+ + Hexanoyl-ACP + Malonyl-acyl-carrierprotein- → CO2 + 3-oxooctanoyl-acp + ACP  (cytosol)
   Genes: NC_019729_1_1586408_1585446 or NC_019729_1_2585657_2584425
   KEGG R04957; MetaNetX MNXR109248

6. (3R)-3-Hydroxyoctanoyl-[acyl-carrier-protein]:NADP+ oxidoreductase (rxn05341_c0), EC 1.1.1.100
   NADP + (R)-3-Hydroxyoctanoyl-[acyl-carrier protein] ⇌ H+ + NADPH + 3-oxooctanoyl-acp  (cytosol)
   Genes: NC_019729_1_5991092_5991823
   KEGG R04536; MetaNetX MNXR94953

7. (3R)-3-Hydroxypalmitoyl-[acyl-carrier-protein] hydro-lyase (rxn05332_c0), EC 2.3.1.86
   R-3-hydroxypalmitoyl-acyl-carrierprotein- ⇌ H2O + (2E)-Hexadecenoyl-[acp]  (cytosol)
   KEGG R04544; MetaNetX MNXR94881

8. trans hexadecenoyl-[acp] reductase (NADPH, B-specific) (rxn08393_c0), EC 1.3.1.39, 1.3.1.10
   H+ + NADPH + (2E)-Hexadecenoyl-[acp] ⇌ NADP + Palmitoyl-ACP  (cytosol)
   Genes: NC_019729_1_6474341_6475099

9. 3-oxoacyl-[acyl-carrier-protein] synthase (n-C18:0) (rxn08001_c0), EC 2.3.1.179, 2.3.1.41
   H+ + Malonyl-acyl-carrierprotein- + Palmitoyl-ACP → CO2 + ACP + 3-Oxooctadecanoyl-[acyl-carrier protein]  (cytosol)
   Genes: NC_019729_1_2585657_2584425

10. 3-oxoacyl-[acyl-carrier-protein] reductase (n-C18:0) (rxn07992_c0), EC 1.1.1.100
   H+ + NADPH + 3-Oxooctadecanoyl-[acyl-carrier protein] ⇌ NADP + R-3-Hydroxyoctadecanoyl-acyl-carrierprotein-  (cytosol)
   Genes: NC_019729_1_5991092_5991823

11. 3-hydroxyacyl-[acyl-carrier-protein] dehydratase (n-C18:0) (rxn07979_c0), EC 4.2.1.59, 4.2.1.58, 4.2.1.60, 4.2.1.61
   R-3-Hydroxyoctadecanoyl-acyl-carrierprotein- → H2O + trans-octadec-2-enoyl-[acyl-carrier protein]  (cytosol)
   KEGG R07764; MetaNetX MNXR94883

12. (3R)-3-Hydroxybutanoyl-[acyl-carrier-protein] hydro-lyase (rxn05334_c0), EC 2.3.1.86
   (R)-3-Hydroxyoctanoyl-[acyl-carrier protein] → H2O + (2E)-Octenoyl-[acp]  (cytosol)
   KEGG R04537; MetaNetX MNXR94888

13. Octanoyl-[acyl-carrier protein]:malonyl-CoA C-acyltransferase(decarboxylating, oxoacyl- and enoyl-reducing and thioester-hydrolysing) (rxn05352_c0), EC 1.3.1.39, 1.3.1.10
   H+ + NADPH + (2E)-Octenoyl-[acp] → NADP + Octanoyl-ACP  (cytosol)
   Genes: NC_019729_1_6474341_6475099
   KEGG R04959; MetaNetX MNXR109250

14. Octanoyl-[acyl-carrier protein]:malonyl-[acyl-carrier-protein] C-acyltransferase (decarboxylating) (rxn05343_c0), EC 2.3.1.179, 2.3.1.41
   H+ + Octanoyl-ACP + Malonyl-acyl-carrierprotein- → CO2 + 3-oxodecanoyl-acp + ACP  (cytosol)
   Genes: NC_019729_1_1586408_1585446 or NC_019729_1_2585657_2584425
   KEGG R04960; MetaNetX MNXR109251

15. (3R)-3-Hydroxydecanoyl-[acyl-carrier-protein]:NADP+ oxidoreductase (rxn05338_c0), EC 1.1.1.100
   H+ + NADPH + 3-oxodecanoyl-acp → NADP + (R)-3-Hydroxydecanoyl-[acyl-carrier protein]  (cytosol)
   Genes: NC_019729_1_5991092_5991823
   KEGG R04534; MetaNetX MNXR94941

16. (3R)-3-Hydroxybutanoyl-[acyl-carrier-protein] hydro-lyase (rxn05333_c0), EC 2.3.1.86
   (R)-3-Hydroxydecanoyl-[acyl-carrier protein] ⇌ H2O + (2E)-Decenoyl-[acp]  (cytosol)
   KEGG R04535; MetaNetX MNXR94876

17. fatty-acyl-ACP hydrolase (rxn08438_c0), EC 3.1.2.14
   H2O + Octanoyl-ACP → H+ + ACP + octanoate  (cytosol)
   KEGG R08157; MetaNetX MNXR111734

18. (3R)-3-Hydroxypalmitoyl-[acyl-carrier-protein] hydro-lyase (rxn05335_c0), EC 2.3.1.86
   HMA ⇌ H2O + (2E)-Tetradecenoyl-[acp]  (cytosol)
   KEGG R04568; MetaNetX MNXR94879

19. (3R)-3-Hydroxypalmitoyl-[acyl-carrier-protein]:NADP+ oxidoreductase (rxn05336_c0), EC 1.1.1.100
   NADP + R-3-hydroxypalmitoyl-acyl-carrierprotein- ⇌ H+ + NADPH + 3-oxohexadecanoyl-acp  (cytosol)
   Genes: NC_019729_1_5991092_5991823
   KEGG R04543; MetaNetX MNXR94946

20. (3R)-3-Hydroxyhexanoyl-[acyl-carrier-protein]:NADP+ oxidoreductase (rxn05337_c0), EC 1.1.1.100
   NADP + D-3-Hydroxyhexanoyl-[acp] ⇌ H+ + NADPH + 3-Oxohexanoyl-[acp]  (cytosol)
   Genes: NC_019729_1_5991092_5991823
   KEGG R04953; MetaNetX MNXR94952

21. (3R)-3-Hydroxybutanoyl-[acyl-carrier protein]:NADP+ oxidoreductase (rxn05339_c0), EC 1.1.1.100
   NADP + (R)-3-Hydroxybutanoyl-[acyl-carrier protein] ⇌ H+ + NADPH + Acetoacetyl-ACP  (cytosol)
   Genes: NC_019729_1_5991092_5991823
   KEGG R04533; MetaNetX MNXR94951

22. (3R)-3-Hydroxydodecanoyl-[acyl-carrier-protein]:NADP+ oxidoreductase (rxn05340_c0), EC 1.1.1.100
   NADP + D-3-Hydroxydodecanoyl-[acp] ⇌ H+ + NADPH + 3-oxododecanoyl-acp  (cytosol)
   Genes: NC_019729_1_5991092_5991823
   KEGG R04964; MetaNetX MNXR94942

23. (3R)-3-Hydroxytetradecanoyl-[acyl-carrier-protein]:NADP+ oxidoreductase (rxn05342_c0), EC 1.1.1.100
   NADP + HMA ⇌ H+ + NADPH + 3-oxotetradecanoyl-acp  (cytosol)
   Genes: NC_019729_1_5991092_5991823
   KEGG R04566; MetaNetX MNXR94944

24. Tetradecanoyl-[acyl-carrier protein]:malonyl-[acyl-carrier-protein] C-acyltransferase (decarboxylating) (rxn05344_c0), EC 2.3.1.179, 2.3.1.41
   H+ + Myristoyl-ACP + Malonyl-acyl-carrierprotein- → CO2 + 3-oxohexadecanoyl-acp + ACP  (cytosol)
   Genes: NC_019729_1_1586408_1585446 or NC_019729_1_2585657_2584425
   KEGG R04968; MetaNetX MNXR109257

25. butyryl-[acyl-carrier protein]:malonyl-[acyl-carrier-protein] C-acyltransferase (decarboxylating) (rxn05346_c0), EC 2.3.1.179, 2.3.1.41
   H+ + Butyryl-ACP + Malonyl-acyl-carrierprotein- → CO2 + 3-Oxohexanoyl-[acp] + ACP  (cytosol)
   Genes: NC_019729_1_1586408_1585446 or NC_019729_1_2585657_2584425
   KEGG R04952; MetaNetX MNXR109245

26. Decanoyl-[acyl-carrier protein]:malonyl-[acyl-carrier-protein] C-acyltransferase (decarboxylating) (rxn05348_c0), EC 2.3.1.179, 2.3.1.41
   H+ + Decanoyl-ACP + Malonyl-acyl-carrierprotein- → CO2 + 3-oxododecanoyl-acp + ACP  (cytosol)
   Genes: NC_019729_1_1586408_1585446 or NC_019729_1_2585657_2584425
   KEGG R04963; MetaNetX MNXR109254

27. Dodecanoyl-[acyl-carrier protein]: malonyl-CoA C-acyltransferase(decarboxylating, oxoacyl- and enoyl-reducing and thioester-hydrolysing) (rxn05355_c0), EC 1.3.1.39, 1.3.1.10
   H+ + NADPH + (2E)-Dodecenoyl-[acp] → NADP + Dodecanoyl-ACP  (cytosol)
   Genes: NC_019729_1_6474341_6475099
   KEGG R04725; MetaNetX MNXR109081

28. dodecanoyl-[acyl-carrier-protein]:malonyl-[acyl-carrier-protein] C-acyltransferase (decarboxylating) (rxn05345_c0), EC 2.3.1.179, 2.3.1.41
   H+ + Dodecanoyl-ACP + Malonyl-acyl-carrierprotein- → CO2 + 3-oxotetradecanoyl-acp + ACP  (cytosol)
   Genes: NC_019729_1_1586408_1585446 or NC_019729_1_2585657_2584425
   KEGG R04726; MetaNetX MNXR109082

29. Dodecanoyl-[acyl-carrier-protein] hydrolase (rxn06556_c0), EC 3.1.2.21
   H2O + Dodecanoyl-ACP → H+ + ACP + ddca  (cytosol)
   Genes: NC_019729_1_3265960_3268197 or NC_019729_1_4676274_4674046 or NC_019763_1_259536_257080
   KEGG R04014; MetaNetX MNXR108591

30. Acyl-[acyl-carrier protein]:NADP+ oxidoreductase (A-specific) (rxn05995_c0), EC 1.3.1.39, 1.3.1.10
   H+ + NADPH + trans-2,3-Dehydroacyl-[acyl-carrier protein] → NADP + Acyl-[acyl-carrier protein]  (cytosol)
   Genes: NC_019729_1_6474341_6475099
   KEGG R01404; MetaNetX MNXR106971

31. (3R)-3-Hydroxypalmitoyl-[acyl-carrier protein] hydro-lyase (rxn06698_c0), EC 4.2.1.59, 4.2.1.58, 4.2.1.60, 4.2.1.61
   R-3-hydroxypalmitoyl-acyl-carrierprotein- ⇌ H2O + 2-Hexadecenoyl-[acyl-carrier protein]  (cytosol)

32. 3-oxoacyl-[acyl-carrier-protein] synthase (n-C12:1) (rxn07997_c0), EC 2.3.1.179, 2.3.1.41
   H+ + Malonyl-acyl-carrierprotein- + cis-dec-3-enoyl-[acyl-carrier protein] → CO2 + ACP + 3-oxo-cis-dodec-5-enoyl-[acyl-carrier protein]  (cytosol)
   Genes: NC_019729_1_2585657_2584425

33. 3-oxoacyl-[acyl-carrier-protein] reductase (n-C12:1) (rxn07987_c0), EC 1.1.1.100
   H+ + NADPH + 3-oxo-cis-dodec-5-enoyl-[acyl-carrier protein] ⇌ NADP + (R)-3-hydroxy-cis-dodec-5-enoyl-[acyl-carrier protein]  (cytosol)
   Genes: NC_019729_1_5991092_5991823

34. 3-hydroxyacyl-[acyl-carrier-protein] dehydratase (n-C12:1) (rxn07976_c0), EC 4.2.1.59, 4.2.1.58, 4.2.1.60, 4.2.1.61
   (R)-3-hydroxy-cis-dodec-5-enoyl-[acyl-carrier protein] → H2O + trans-3-cis-5-dodecenoyl-[acyl-carrier protein]  (cytosol)

35. 3-oxoacyl-[acyl-carrier-protein] synthase (n-C14:1) (rxn07998_c0), EC 2.3.1.179, 2.3.1.41
   H+ + Malonyl-acyl-carrierprotein- + cis-dodec-5-enoyl-[acyl-carrier protein] → CO2 + ACP + 3-oxo-cis-myristol-7-eoyl-[acyl-carrier protein]  (cytosol)
   Genes: NC_019729_1_2585657_2584425

36. 3-oxoacyl-[acyl-carrier-protein] reductase (n-C14:1) (rxn07989_c0), EC 1.1.1.100
   H+ + NADPH + 3-oxo-cis-myristol-7-eoyl-[acyl-carrier protein] ⇌ NADP + (R)-3-hydroxy-cis-myristol-7-eoyl-[acyl-carrier protein]  (cytosol)
   Genes: NC_019729_1_5991092_5991823

37. 3-hydroxyacyl-[acyl-carrier-protein] dehydratase (n-C14:1) (rxn07977_c0), EC 4.2.1.59, 4.2.1.58, 4.2.1.60, 4.2.1.61
   (R)-3-hydroxy-cis-myristol-7-eoyl-[acyl-carrier protein] → H2O + trans-3-cis-7-myristoleoyl-[acyl-carrier protein]  (cytosol)

38. 3-oxoacyl-[acyl-carrier-protein] synthase (n-C16:1) (rxn08000_c0), EC 2.3.1.179, 2.3.1.41
   H+ + Malonyl-acyl-carrierprotein- + Tetradecenoyl-ACP → CO2 + ACP + 3-oxo-cis-palm-9-eoyl-[acyl-carrier protein]  (cytosol)
   Genes: NC_019729_1_2585657_2584425

39. 3-oxoacyl-[acyl-carrier-protein] reductase (n-C16:1) (rxn07991_c0), EC 1.1.1.100
   H+ + NADPH + 3-oxo-cis-palm-9-eoyl-[acyl-carrier protein] ⇌ NADP + (R)-3-hydroxy-cis-palm-9-eoyl-[acyl-carrier protein]  (cytosol)
   Genes: NC_019729_1_5991092_5991823

40. 3-hydroxyacyl-[acyl-carrier-protein] dehydratase (n-C16:1) (rxn07978_c0), EC 4.2.1.59, 4.2.1.58, 4.2.1.60, 4.2.1.61
   (R)-3-hydroxy-cis-palm-9-eoyl-[acyl-carrier protein] → H2O + trans-3-cis-9-palmitoleoyl-[acyl-carrier protein]  (cytosol)

41. 3-oxoacyl-[acyl-carrier-protein] synthase (n-C18:1) (rxn08002_c0), EC 2.3.1.179, 2.3.1.41
   H+ + Malonyl-acyl-carrierprotein- + Hexadecenoyl-ACP → CO2 + ACP + 3-oxo-cis-vacc-11-enoyl-[acyl-carrier protein]  (cytosol)
   Genes: NC_019729_1_2585657_2584425

42. 3-oxoacyl-[acyl-carrier-protein] reductase (n-C18:1) (rxn07993_c0), EC 1.1.1.100
   H+ + NADPH + 3-oxo-cis-vacc-11-enoyl-[acyl-carrier protein] ⇌ NADP + (R)-3-hydroxy-cis-vacc-11-enoyl-[acyl-carrier protein]  (cytosol)
   Genes: NC_019729_1_5991092_5991823

43. 3-hydroxyacyl-[acyl-carrier-protein] dehydratase (n-C18:1) (rxn07980_c0), EC 4.2.1.59, 4.2.1.58, 4.2.1.60, 4.2.1.61
   (R)-3-hydroxy-cis-vacc-11-enoyl-[acyl-carrier protein] → H2O + trans-3-cis-11-vacceoyl-[acyl-carrier protein]  (cytosol)

44. fatty-acyl-ACP hydrolase (rxn08433_c0), EC 3.1.2.14
   H2O + Decanoyl-ACP → H+ + ACP + Decanoate  (cytosol)
   KEGG R08158; MetaNetX MNXR111735

45. fatty-acyl-ACP hydrolase (rxn08434_c0), EC 3.1.2.14
   H2O + Myristoyl-ACP → H+ + ACP + Myristic acid  (cytosol)
   KEGG R08159; MetaNetX MNXR111736

46. fatty-acyl-ACP hydrolase (rxn09456_c0), EC 3.1.2.14
   H2O + Octadecanoyl-ACP → H+ + ACP + ocdca  (cytosol)

47. b-ketoacyl synthetase (Iso-C14:0) (rxn13667_c0), EC 2.3.1.179, 2.3.1.41
   12 H+ + 8 NADPH + 4 Malonyl-acyl-carrierprotein- + Iso-C6:0 ACP → 4 H2O + 4 CO2 + 8 NADP + 4 ACP + Iso-C14:0 ACP  (cytosol)
   Genes: NC_019729_1_2585657_2584425

48. b-ketoacyl synthetase (Iso-C15:0) (rxn13668_c0), EC 2.3.1.179, 2.3.1.41
   12 H+ + 8 NADPH + 4 Malonyl-acyl-carrierprotein- + Iso-C7:0 ACP → 4 H2O + 4 CO2 + 8 NADP + 4 ACP + iso-C15:0 ACP  (cytosol)
   Genes: NC_019729_1_2585657_2584425

49. b-ketoacyl synthetase (C15:0) (rxn13669_c0), EC 2.3.1.179, 2.3.1.41
   15 H+ + 10 NADPH + 5 Malonyl-acyl-carrierprotein- + Fatty Acid (n-C5:0 ACP) → 5 H2O + 5 CO2 + 10 NADP + 5 ACP + pentadecanoyl-ACP (n-C15:0ACP)  (cytosol)
   Genes: NC_019729_1_2585657_2584425

50. b-ketoacyl synthetase (Iso-C16:0) (rxn13671_c0), EC 2.3.1.179, 2.3.1.41
   15 H+ + 10 NADPH + 5 Malonyl-acyl-carrierprotein- + Iso-C6:0 ACP → 5 H2O + 5 CO2 + 10 NADP + 5 ACP + Iso-C16:0 ACP  (cytosol)
   Genes: NC_019729_1_2585657_2584425

51. b-ketoacyl synthetase (C17:0) (rxn13673_c0), EC 2.3.1.179, 2.3.1.41
   18 H+ + 12 NADPH + 6 Malonyl-acyl-carrierprotein- + Fatty Acid (n-C5:0 ACP) → 6 H2O + 6 CO2 + 12 NADP + 6 ACP + heptadecanoyl-ACP (n-C17:0ACP)  (cytosol)
   Genes: NC_019729_1_2585657_2584425

52. MALONYL-ACPDECARBOX-RXN (rxn27984_c0), EC 2.3.1.179, 2.3.1.41
   H+ + Malonyl-acyl-carrierprotein- → CO2 + Acetyl-ACP  (cytosol)
   Genes: NC_019729_1_2585657_2584425

53. Acyl-[acyl-carrier-protein]:malonyl-[acyl-carrier-protein] C-acyltransferase (decarboxylating) (rxn05347_c0), EC 2.3.1.179, 2.3.1.41
   H+ + Malonyl-acyl-carrierprotein- + Acetyl-ACP → CO2 + Acetoacetyl-ACP + ACP  (cytosol)
   Genes: NC_019729_1_1586408_1585446 or NC_019729_1_2585657_2584425
   KEGG R04355; MetaNetX MNXR100912

54. RXN-9548 (rxn34724_c0), EC 3.1.2.14
   H2O + Stearoyl-[acyl-carrier protein] → H+ + ACP + ocdca  (cytosol)

Genes: NC_019729_1_5991092_5991823, NC_019729_1_1586408_1585446, NC_019729_1_2585657_2584425, NC_019729_1_6474341_6475099, NC_019729_1_3265960_3268197, NC_019729_1_4676274_4674046, NC_019763_1_259536_257080